Heme synthesis in Cutibacterium acnes PRP 38
Subsystem of AGORA2 Cutibacterium acnes PRP 38, a genome-scale metabolic model of Cutibacterium acnes PRP 38, version 2.01. It holds 10 reactions and 11 genes.

1. glutamate-1-semialdehyde aminotransferase, EC 5.4.3.8
   L-Glutamate 1-semialdehyde <-> 5-Amino-4-oxopentanoate  (cytosol)
   Genes: TICEST70_RS06185

2. Porphobilinogen Synthase, EC 4.2.1.24
   2 5-Amino-4-oxopentanoate -> 2 H2O + H+ + Porphobilinogen  (cytosol)
   Genes: TICEST70_RS06180

3. Hydroxymethylbilane Synthase, EC 2.5.1.61, 4.3.1.8
   H2O + 4 Porphobilinogen -> Hydroxymethylbilane + 4 Ammonium  (cytosol)
   Genes: TICEST70_RS06170

4. Uroporphyrinogen-Iii Synthase, EC 4.2.1.75
   Hydroxymethylbilane -> H2O + Uroporphyrinogen III  (cytosol)
   Genes: TICEST70_RS06080 or TICEST70_RS06175

5. Uroporphyrinogen Decarboxylase (Uroporphyrinogen Iii), EC 4.1.1.37
   4 H+ + Uroporphyrinogen III -> 4 CO2 + Coproporphyrinogen III  (cytosol)
   Genes: TICEST70_RS06160

6. Coproporphyrinogen Oxidase (O2 Required), EC 1.3.3.3
   Coproporphyrinogen III + 2 H+ + O2 -> 2 CO2 + 2 H2O + Protoporphyrinogen IX  (cytosol)
   Genes: TICEST70_RS03475

7. protoporphyrin hydrolase, EC 1.3.3.4
   3 O2 + 2 Protoporphyrinogen IX -> 6 H2O + 2 Protoporphyrin  (cytosol)
   Genes: TICEST70_RS06165 or TICEST70_RS08780

8. Ferrochelatase, Cytosol
   Fe2+ + Protoporphyrin -> 2 H+ + Protoheme  (cytosol)
   Genes: TICEST70_RS06150

9. Heme O synthase, EC 2.5.1.-
   Farnesyl diphosphate + H2O + Protoheme -> Heme O + Diphosphate  (cytosol)
   Genes: TICEST70_RS00500

10. uroporphyrinogen decarboxylase (uroporphyrinogen I), EC 4.1.1.37
   UroporphyrinogenI + 4 H+ -> 4 CO2 + Coproporphyrinogen I  (cytosol)
   Genes: TICEST70_RS06160

Genes: TICEST70_RS03475, TICEST70_RS06150, TICEST70_RS06185, TICEST70_RS00500, TICEST70_RS06170, TICEST70_RS06180, TICEST70_RS06165, TICEST70_RS08780, TICEST70_RS06080, TICEST70_RS06175, TICEST70_RS06160